A KEGG organism pathway
Organism: Segniliparus rotundus (Prokaryotes > Bacteria > Actinomycetota > Segniliparus) (part 3 of 6)
Projected from a reference pathway through KEGG orthologs, so not all of it need apply to this organism.

Reaction sequence 34
(2) alpha-Isopropylmalate => (2R,3S)-3-Isopropylmalate. alpha-Isopropylmalate <=> 2-Isopropylmaleate + H2O (R03968, EC 4.2.1.33). Catalysed by 3-isopropylmalate/(R)-2-methylmalate dehydratase large subunit: Srot_1397; 3-isopropylmalate/(R)-2-methylmalate dehydratase small subunit: Srot_1398. Then: (2R,3S)-3-Isopropylmalate <=> 2-Isopropylmaleate + H2O (R04001, EC 4.2.1.33). Catalysed by 3-isopropylmalate/(R)-2-methylmalate dehydratase large subunit: Srot_1397; 3-isopropylmalate/(R)-2-methylmalate dehydratase small subunit: Srot_1398.
(3) (2R,3S)-3-Isopropylmalate <=> 4-Methyl-2-oxopentanoate. (2R,3S)-3-Isopropylmalate + NAD+ <=> (2S)-2-Isopropyl-3-oxosuccinate + NADH + H+ (R04426, EC 1.1.1.85). Catalysed by 3-isopropylmalate dehydrogenase: Srot_2053. Then: 4-Methyl-2-oxopentanoate + CO2 <=> (2S)-2-Isopropyl-3-oxosuccinate (R01652). Non-enzymatic.

Reaction sequence 35
(1) D-Glucose 1-phosphate <=> dTDP-glucose. dTTP + D-Glucose 1-phosphate <=> Diphosphate + dTDP-glucose (R02328, EC 2.7.7.24). Catalysed by glucose-1-phosphate thymidylyltransferase: Srot_2263.
(2) dTDP-glucose <=> dTDP-4-oxo-6-deoxy-D-glucose. dTDP-glucose <=> dTDP-4-oxo-6-deoxy-D-glucose + H2O (R06513, EC 4.2.1.46). Catalysed by dTDP-glucose 4,6-dehydratase: Srot_2264.
(3) dTDP-4-oxo-6-deoxy-D-glucose <=> dTDP-4-dehydro-beta-L-rhamnose (R06514, EC 5.1.3.13). Catalysed by dTDP-4-dehydrorhamnose 3,5-epimerase: Srot_2262.
(4) dTDP-4-dehydro-beta-L-rhamnose <=> dTDP-L-rhamnose. dTDP-L-rhamnose + NADP+ <=> dTDP-4-dehydro-beta-L-rhamnose + NADPH + H+ (R02777, EC 1.1.1.133). Catalysed by dTDP-4-dehydrorhamnose reductase: Srot_2675.

Reaction sequence 36 (genes listed for only part of it)
(1) D-Glucose 1-phosphate <=> UDP-glucose. UTP + D-Glucose 1-phosphate <=> Diphosphate + UDP-glucose (R00289, EC 2.7.7.9). Catalysed by UTP--glucose-1-phosphate uridylyltransferase: Srot_0508.
(2) UDP-glucose <=> Amylose. UDP-glucose + Amylose <=> UDP + Amylose (R00292, EC 2.4.1.11). Catalysed by glycogen synthase: Srot_1400.
(3) From the substrate of step 1: D-Glucose 1-phosphate <=> ADP-glucose. ATP + D-Glucose 1-phosphate <=> Diphosphate + ADP-glucose (R00948, EC 2.7.7.27). Catalysed by glucose-1-phosphate adenylyltransferase: Srot_1593.
(4) ADP-glucose <=> Amylose. Reaction R02421. No gene is listed for this step.
(5) Amylose <=> Starch (R02110, EC 2.4.1.18). Catalysed by 1,4-alpha-glucan branching enzyme: Srot_1827; 1,4-alpha-glucan branching enzyme: Srot_1401.

Reaction sequence 37
(1) Octanoyl-[acp] <=> [Lipoyl-carrier protein E2]-N6-octanoyl-L-lysine. Octanoyl-[acp] + Lipoyl-carrier protein E2 <=> [Lipoyl-carrier protein E2]-N6-octanoyl-L-lysine + Acyl-carrier protein (R12427, EC 2.3.1.181). Catalysed by lipoyl(octanoyl) transferase: Srot_2232.
(2) [Lipoyl-carrier protein E2]-N6-octanoyl-L-lysine <=> Enzyme N6-(dihydrolipoyl)lysine. [Lipoyl-carrier protein E2]-N6-octanoyl-L-lysine + [Fe-S] cluster scaffold protein carrying a [4Fe-4S]2+ cluster + 2 S-Adenosyl-L-methionine + 2 Reduced [2Fe-2S] ferredoxin + 8 H+ <=> Enzyme N6-(dihydrolipoyl)lysine + [Fe-S] cluster scaffold protein + 2 Hydrogen sulfide + 4 Fe2+ + 2 L-Methionine + 2 5'-Deoxyadenosine + 2 Oxidized [2Fe-2S] ferredoxin (R12423, EC 2.8.1.8). Catalysed by lipoyl synthase: Srot_2235.
(3) From the substrate of step 1: Octanoyl-[acp] <=> [Glycine cleavage system H]-N6-octanoyl-L-lysine. Octanoyl-[acp] + Glycine cleavage system H <=> [Glycine cleavage system H]-N6-octanoyl-L-lysine + Acyl-carrier protein (R12428, EC 2.3.1.181). Catalysed by lipoyl(octanoyl) transferase: Srot_2232.
(4) [Glycine cleavage system H]-N6-octanoyl-L-lysine <=> Dihydrolipoylprotein. [Glycine cleavage system H]-N6-octanoyl-L-lysine + [Fe-S] cluster scaffold protein carrying a [4Fe-4S]2+ cluster + 2 S-Adenosyl-L-methionine + 2 Reduced [2Fe-2S] ferredoxin + 8 H+ <=> Dihydrolipoylprotein + [Fe-S] cluster scaffold protein + 2 Hydrogen sulfide + 4 Fe2+ + 2 L-Methionine + 2 5'-Deoxyadenosine + 2 Oxidized [2Fe-2S] ferredoxin (R12424, EC 2.8.1.8). Catalysed by lipoyl synthase: Srot_2235.

Reaction sequence 38
(1) 3-Phospho-D-glycerate <=> 3-Phosphonooxypyruvate. 3-Phospho-D-glycerate + NAD+ <=> 3-Phosphonooxypyruvate + NADH + H+ (R01513, EC 1.1.1.95). Catalysed by D-3-phosphoglycerate dehydrogenase / 2-oxoglutarate reductase: Srot_2054.
(2) 3-Phosphonooxypyruvate <=> O-Phospho-L-serine. O-Phospho-L-serine + 2-Oxoglutarate <=> 3-Phosphonooxypyruvate + L-Glutamate (R04173, EC 2.6.1.52). Catalysed by phosphoserine aminotransferase: Srot_0180.
(3) O-Phospho-L-serine <=> L-Serine. O-Phospho-L-serine + H2O <=> L-Serine + Orthophosphate (R00582, EC 3.1.3.3). Catalysed by phosphoserine phosphatase: Srot_1367.

Reaction sequence 39
(1) Dimethylallyl diphosphate + Isopentenyl diphosphate <=> Geranyl diphosphate. Dimethylallyl diphosphate + Isopentenyl diphosphate <=> Diphosphate + Geranyl diphosphate (R01658, EC 2.5.1.1). Catalysed by geranylgeranyl diphosphate synthase, type I: Srot_0530, Srot_1073.
(2) Geranyl diphosphate + Isopentenyl diphosphate <=> trans,trans-Farnesyl diphosphate. Geranyl diphosphate + Isopentenyl diphosphate <=> Diphosphate + trans,trans-Farnesyl diphosphate (R02003, EC 2.5.1.10). Catalysed by geranylgeranyl diphosphate synthase, type I: Srot_0530, Srot_1073.
(3) trans,trans-Farnesyl diphosphate + Isopentenyl diphosphate <=> Geranylgeranyl diphosphate. trans,trans-Farnesyl diphosphate + Isopentenyl diphosphate <=> Diphosphate + Geranylgeranyl diphosphate (R02061, EC 2.5.1.29). Catalysed by geranylgeranyl diphosphate synthase, type I: Srot_0530, Srot_1073.

Reaction sequence 40
(1) L-Glutamate <=> L-Glutamyl 5-phosphate. ATP + L-Glutamate <=> ADP + L-Glutamyl 5-phosphate (R00239, EC 2.7.2.11). Catalysed by glutamate 5-kinase: Srot_1751.
(2) L-Glutamyl 5-phosphate <=> L-Glutamate 5-semialdehyde. L-Glutamate 5-semialdehyde + Orthophosphate + NADP+ <=> L-Glutamyl 5-phosphate + NADPH + H+ (R03313, EC 1.2.1.41). Catalysed by glutamate-5-semialdehyde dehydrogenase: Srot_1000.
(3) L-Glutamate 5-semialdehyde <=> (S)-1-Pyrroline-5-carboxylate. L-Glutamate 5-semialdehyde <=> (S)-1-Pyrroline-5-carboxylate + H2O (R03314). Non-enzymatic.
(4) (S)-1-Pyrroline-5-carboxylate <=> L-Proline. L-Proline + NADP+ <=> (S)-1-Pyrroline-5-carboxylate + NADPH + H+ (R01251, EC 1.5.1.2). Catalysed by pyrroline-5-carboxylate reductase: Srot_1638.

Reaction sequence 41
(1) Phosphatidate <=> CDP-diacylglycerol. CTP + Phosphatidate <=> Diphosphate + CDP-diacylglycerol (R01799, EC 2.7.7.41). Catalysed by phosphatidate cytidylyltransferase: Srot_2662.
(2) CDP-diacylglycerol <=> Phosphatidylserine. CDP-diacylglycerol + L-Serine <=> CMP + Phosphatidylserine (R01800, EC 2.7.8.8). Catalysed by CDP-diacylglycerol---serine O-phosphatidyltransferase: Srot_0400.
(3) Phosphatidylserine <=> Phosphatidylethanolamine. Phosphatidylserine <=> Phosphatidylethanolamine + CO2 (R02055, EC 4.1.1.65). Catalysed by phosphatidylserine decarboxylase: Srot_0401.

Reaction sequence 42
(1) Carbamoyl phosphate + L-Ornithine <=> L-Citrulline. Carbamoyl phosphate + L-Ornithine <=> Orthophosphate + L-Citrulline (R01398, EC 2.1.3.3). Catalysed by ornithine carbamoyltransferase: Srot_1550.
(2) L-Citrulline + L-Aspartate <=> N-(L-Arginino)succinate. ATP + L-Citrulline + L-Aspartate <=> AMP + Diphosphate + N-(L-Arginino)succinate (R01954, EC 6.3.4.5). Catalysed by argininosuccinate synthase: Srot_1552.
(3) N-(L-Arginino)succinate <=> L-Arginine + Fumarate. N-(L-Arginino)succinate <=> Fumarate + L-Arginine (R01086, EC 4.3.2.1). Catalysed by argininosuccinate lyase: Srot_1553.

Reaction sequence 43
(1) D-Fructose 6-phosphate <=> D-Mannose 6-phosphate. D-Mannose 6-phosphate <=> D-Fructose 6-phosphate (R00772, EC 5.3.1.8). Catalysed by mannose-6-phosphate isomerase: Srot_0632.
(2) D-Mannose 6-phosphate <=> D-Mannose 1-phosphate (R01818, EC 5.4.2.8). Catalysed by phosphomannomutase: Srot_0630, Srot_2667.
(3) D-Mannose 1-phosphate <=> GDP-mannose. GTP + D-Mannose 1-phosphate <=> Diphosphate + GDP-mannose (R00885, EC 2.7.7.13). Catalysed by mannose-1-phosphate guanylyltransferase: Srot_2673.

Reaction sequence 44
(1) L-Serine <=> O-Acetyl-L-serine. L-Serine + Acetyl-CoA <=> O-Acetyl-L-serine + CoA (R00586, EC 2.3.1.30). Catalysed by serine O-acetyltransferase: Srot_0301.
(2) O-Acetyl-L-serine + Hydrogen sulfide <=> L-Cysteine. O-Acetyl-L-serine + Hydrogen sulfide <=> L-Cysteine + Acetate (R00897, EC 2.5.1.47). Catalysed by cysteine synthase: Srot_0302, Srot_2440.

Reaction sequence 45
(1) L-Proline <=> (S)-1-Pyrroline-5-carboxylate. L-Proline + Quinone <=> (S)-1-Pyrroline-5-carboxylate + Hydroquinone (R01253, EC 1.5.5.2). Catalysed by proline dehydrogenase: Srot_2793.
(2) (S)-1-Pyrroline-5-carboxylate <=> L-Glutamate 5-semialdehyde. L-Glutamate 5-semialdehyde <=> (S)-1-Pyrroline-5-carboxylate + H2O (R03314). Non-enzymatic.
(3) L-Glutamate 5-semialdehyde <=> L-Glutamate. L-Glutamate 5-semialdehyde + NADP+ + H2O <=> L-Glutamate + NADPH + H+ (R13148, EC 1.2.1.88). Catalysed by 1-pyrroline-5-carboxylate dehydrogenase: Srot_2794.

Reaction sequence 46
(1) UDP-glucose <=> UDP-alpha-D-galactose (R00291, EC 5.1.3.2). Catalysed by UDP-glucose 4-epimerase: Srot_1276.
(2) UDP-alpha-D-galactose <=> UDP-alpha-D-galactofuranose (R00505, EC 5.4.99.9). Catalysed by UDP-galactopyranose mutase: Srot_0569.

Reaction sequence 47 (genes listed for only part of it)
(1) L-Glutamate <=> L-Glutamyl-tRNA(Glu). tRNA(Glu) + L-Glutamate + ATP <=> L-Glutamyl-tRNA(Glu) + Diphosphate + AMP (R05578, EC 6.1.1.17). Catalysed by glutamyl-tRNA synthetase: Srot_0847, Srot_2064.
(2) L-Glutamyl-tRNA(Glu) <=> (S)-4-Amino-5-oxopentanoate. Reaction R04109 (Srot_1642), as in step 1 of reaction sequence 13.
(3) (S)-4-Amino-5-oxopentanoate <=> 5-Aminolevulinate. Reaction R02272 (Srot_1696), as in step 2 of reaction sequence 13.
(4) 5-Aminolevulinate <=> Porphobilinogen. Reaction R00036 (Srot_1645), as in step 3 of reaction sequence 13.
(5) Porphobilinogen <=> Hydroxymethylbilane. Reaction R00084 (Srot_1643), as in step 4 of reaction sequence 13.
(6) Hydroxymethylbilane <=> Uroporphyrinogen III. Reaction R03165 (Srot_0558, Srot_1644), as in step 5 of reaction sequence 13.
(7) Uroporphyrinogen III <=> Coproporphyrinogen III. Reaction R03197 (Srot_1919), as in step 6 of reaction sequence 13.
(8) Coproporphyrinogen III <=> Protoporphyrinogen IX. Reaction R03220 or R06895. No gene is listed for this step.
(9) Protoporphyrinogen IX <=> Protoporphyrin. Protoporphyrinogen IX + 3 Oxygen <=> Protoporphyrin + 3 Hydrogen peroxide (R03222, EC 1.3.3.4). Catalysed by protoporphyrinogen/coproporphyrinogen III oxidase: Srot_1918.
(10) Protoporphyrin <=> Heme. Protoporphyrin + Fe2+ <=> Heme + 2 H+ (R00310, EC 4.98.1.1). Catalysed by protoporphyrin/coproporphyrin ferrochelatase: Srot_2522.

Reaction sequence 48 (genes listed for only part of it)
(1) Acetyl-CoA <=> Pyruvate. Reaction R01196 or R10866. No gene is listed for this step.
(2) Pyruvate <=> Phosphoenolpyruvate. Reaction R00199 or R00206. No gene is listed for this step.
(3) Phosphoenolpyruvate <=> Oxaloacetate. Orthophosphate + Oxaloacetate <=> H2O + Phosphoenolpyruvate + CO2 (R00345, EC 4.1.1.31). Catalysed by phosphoenolpyruvate carboxylase: Srot_0621.
  Alternative to steps 2-3: Pyruvate <=> Oxaloacetate. ATP + Pyruvate + HCO3- <=> ADP + Orthophosphate + Oxaloacetate (R00344, EC 6.4.1.1). Catalysed by pyruvate carboxylase: Srot_1302.
(4) Oxaloacetate <=> (S)-Malate. Reaction R00342 (Srot_0534), as in step 10 of reaction sequence 3.
(5) (S)-Malate <=> Fumarate. Reaction R01082 (Srot_2589), as in step 9 of reaction sequence 3.
(6) Fumarate <=> Succinate. Reaction R02164 (Srot_2156, Srot_2157, Srot_2154, Srot_2155), as in step 8 of reaction sequence 3.
(7) Succinate <=> Succinyl-CoA. Reaction R00405 (Srot_1498, Srot_1497), as in step 7 of reaction sequence 3.
(8) Succinyl-CoA <=> 2-Oxoglutarate. Reaction R01197. No gene is listed for this step.
(9) 2-Oxoglutarate <=> Isocitrate. Reaction R00267 (Srot_1311, Srot_1886), as in step 3 of reaction sequence 3.
(10) Isocitrate <=> cis-Aconitate. Reaction R01900 (Srot_1473), as in step 2 of reaction sequence 3.
(11) cis-Aconitate <=> Citrate. Reaction R01325 (Srot_1473), as in step 2 of reaction sequence 3.
(12) Citrate <=> (3S)-Citryl-CoA. Reaction R01322. No gene is listed for this step.
(13) (3S)-Citryl-CoA <=> Oxaloacetate + Acetyl-CoA. Reaction R00354. No gene is listed for this step.

Reaction sequence 49 (genes listed for only part of it)
(1) GTP <=> 2,5-Diamino-6-(5-phospho-D-ribosylamino)pyrimidin-4(3H)-one. GTP + 4 H2O <=> Formate + 2,5-Diamino-6-(5-phospho-D-ribosylamino)pyrimidin-4(3H)-one + 2 Orthophosphate (R00425, EC 3.5.4.25). Catalysed by 3,4-dihydroxy 2-butanone 4-phosphate synthase / GTP cyclohydrolase II: Srot_2650.
(2) 2,5-Diamino-6-(5-phospho-D-ribosylamino)pyrimidin-4(3H)-one <=> 5-Amino-6-(5'-phosphoribosylamino)uracil. 2,5-Diamino-6-(5-phospho-D-ribosylamino)pyrimidin-4(3H)-one + H2O <=> 5-Amino-6-(5'-phosphoribosylamino)uracil + Ammonia (R03459, EC 3.5.4.26). Catalysed by diaminohydroxyphosphoribosylaminopyrimidine deaminase / 5-amino-6-(5-phosphoribosylamino)uracil reductase: Srot_2652.
(3) 5-Amino-6-(5'-phosphoribosylamino)uracil <=> 5-Amino-6-(5'-phospho-D-ribitylamino)uracil. 5-Amino-6-(5'-phospho-D-ribitylamino)uracil + NADP+ <=> 5-Amino-6-(5'-phosphoribosylamino)uracil + NADPH + H+ (R03458, EC 1.1.1.193). Catalysed by diaminohydroxyphosphoribosylaminopyrimidine deaminase / 5-amino-6-(5-phosphoribosylamino)uracil reductase: Srot_2652.
(4) 5-Amino-6-(5'-phospho-D-ribitylamino)uracil <=> 5-Amino-6-(1-D-ribitylamino)uracil. Reaction R07280. No gene is listed for this step.
(5) New starting compound: D-Ribulose 5-phosphate <=> L-3,4-Dihydroxybutan-2-one 4-phosphate. D-Ribulose 5-phosphate <=> L-3,4-Dihydroxybutan-2-one 4-phosphate + Formate (R07281, EC 4.1.99.12). Catalysed by 3,4-dihydroxy 2-butanone 4-phosphate synthase / GTP cyclohydrolase II: Srot_2650.
(6) 5-Amino-6-(1-D-ribitylamino)uracil + L-3,4-Dihydroxybutan-2-one 4-phosphate <=> 6,7-Dimethyl-8-(D-ribityl)lumazine. 5-Amino-6-(1-D-ribitylamino)uracil + L-3,4-Dihydroxybutan-2-one 4-phosphate <=> 6,7-Dimethyl-8-(D-ribityl)lumazine + 2 H2O + Orthophosphate (R04457, EC 2.5.1.78). Catalysed by 6,7-dimethyl-8-ribityllumazine synthase: Srot_2649.
(7) 6,7-Dimethyl-8-(D-ribityl)lumazine <=> Riboflavin. 2 6,7-Dimethyl-8-(D-ribityl)lumazine <=> Riboflavin + 5-Amino-6-(1-D-ribitylamino)uracil (R00066, EC 2.5.1.9). Catalysed by riboflavin synthase: Srot_2651.
(8) Riboflavin <=> FMN. ATP + Riboflavin <=> ADP + FMN (R00549, EC 2.7.1.26). Catalysed by riboflavin kinase / FMN adenylyltransferase: Srot_2001.
(9) FMN <=> FAD. ATP + FMN <=> Diphosphate + FAD (R00161, EC 2.7.7.2). Catalysed by riboflavin kinase / FMN adenylyltransferase: Srot_2001.

Reaction sequence 50 (genes listed for only part of it)
(1) L-Aspartate <=> 4-Phospho-L-aspartate. Reaction R00480 (Srot_2618), as in step 1 of reaction sequence 10.
(2) 4-Phospho-L-aspartate <=> L-Aspartate 4-semialdehyde. Reaction R02291 (Srot_2620), as in step 2 of reaction sequence 10.
(3) L-Aspartate 4-semialdehyde <=> L-Homoserine. Reaction R01773 (Srot_0682), as in step 3 of reaction sequence 19. Alternatively: Reaction R01775 (Srot_0682), as in step 3 of reaction sequence 19.
(4) L-Homoserine <=> O-Succinyl-L-homoserine. Succinyl-CoA + L-Homoserine <=> CoA + O-Succinyl-L-homoserine (R01777, EC 2.3.1.46). Catalysed by homoserine O-acetyltransferase/O-succinyltransferase: Srot_1888.
(5) O-Succinyl-L-homoserine <=> L-Cystathionine. O-Succinyl-L-homoserine + L-Cysteine <=> L-Cystathionine + Succinate (R03260, EC 2.5.1.48). Catalysed by cystathionine gamma-synthase: Srot_1979.
(6) From the product of step 3: L-Homoserine <=> O-Phospho-L-homoserine. Reaction R01771 (Srot_0684), as in step 4 of reaction sequence 19.
(7) O-Phospho-L-homoserine <=> L-Cystathionine. Reaction R13363. No gene is listed for this step.
(8) L-Cystathionine <=> L-Homocysteine. Reaction R01286. No gene is listed for this step.
(9) L-Homocysteine <=> L-Methionine. 5-Methyltetrahydropteroyltri-L-glutamate + L-Homocysteine <=> Tetrahydropteroyltri-L-glutamate + L-Methionine (R04405, EC 2.1.1.14). Catalysed by 5-methyltetrahydropteroyltriglutamate--homocysteine methyltransferase: Srot_1909, Srot_2877.

Reaction sequence 51 (genes listed for only part of it)
(1) Chorismate <=> Isochorismate. Reaction R01717. No gene is listed for this step.
(2) Isochorismate <=> 2-Succinyl-5-enolpyruvyl-6-hydroxy-3-cyclohexene-1-carboxylate. Isochorismate + 2-Oxoglutarate <=> 2-Succinyl-5-enolpyruvyl-6-hydroxy-3-cyclohexene-1-carboxylate + CO2 (R08165, EC 2.2.1.9). Catalysed by 2-succinyl-5-enolpyruvyl-6-hydroxy-3-cyclohexene-1-carboxylate synthase: Srot_0606.
(3) 2-Succinyl-5-enolpyruvyl-6-hydroxy-3-cyclohexene-1-carboxylate <=> (1R,6R)-6-Hydroxy-2-succinylcyclohexa-2,4-diene-1-carboxylate. Reaction R08166. No gene is listed for this step.
(4) (1R,6R)-6-Hydroxy-2-succinylcyclohexa-2,4-diene-1-carboxylate <=> 2-Succinylbenzoate. 2-Succinylbenzoate + H2O <=> (1R,6R)-6-Hydroxy-2-succinylcyclohexa-2,4-diene-1-carboxylate (R04031, EC 4.2.1.113). Catalysed by o-succinylbenzoate synthase: Srot_0755.
(5) 2-Succinylbenzoate <=> 2-Succinylbenzoyl-CoA. ATP + 2-Succinylbenzoate + CoA <=> AMP + Diphosphate + 2-Succinylbenzoyl-CoA (R04030, EC 6.2.1.26). Catalysed by o-succinylbenzoate---CoA ligase: Srot_0600.
(6) 2-Succinylbenzoyl-CoA <=> 1,4-Dihydroxy-2-naphthoyl-CoA. 2-Succinylbenzoyl-CoA <=> 1,4-Dihydroxy-2-naphthoyl-CoA + H2O (R07263, EC 4.1.3.36). Catalysed by naphthoate synthase: Srot_2754.
(7) 1,4-Dihydroxy-2-naphthoyl-CoA <=> 1,4-Dihydroxy-2-naphthoate. 1,4-Dihydroxy-2-naphthoyl-CoA + H2O <=> 1,4-Dihydroxy-2-naphthoate + CoA (R07262, EC 3.1.2.28). Catalysed by 1,4-dihydroxy-2-naphthoyl-CoA hydrolase: Srot_1781.
(8) 1,4-Dihydroxy-2-naphthoate + all-trans-Polyprenyl diphosphate <=> Demethylmenaquinol. all-trans-Polyprenyl diphosphate + 1,4-Dihydroxy-2-naphthoate <=> Demethylmenaquinol + Diphosphate + CO2 (R10757, EC 2.5.1.74). Catalysed by 1,4-dihydroxy-2-naphthoate polyprenyltransferase: Srot_1687.
(9) Demethylmenaquinol <=> Menaquinol. Demethylmenaquinol + S-Adenosyl-L-methionine <=> Menaquinol + S-Adenosyl-L-homocysteine (R09736, EC 2.1.1.163). Catalysed by demethylmenaquinone methyltransferase / 2-methoxy-6-polyprenyl-1,4-benzoquinol methylase: Srot_2774.

Reaction sequence 52 (genes listed for only part of it)
(1) Phosphoenolpyruvate + D-Erythrose 4-phosphate <=> 2-Dehydro-3-deoxy-D-arabino-heptonate 7-phosphate. Phosphoenolpyruvate + D-Erythrose 4-phosphate + H2O <=> 2-Dehydro-3-deoxy-D-arabino-heptonate 7-phosphate + Orthophosphate (R01826, EC 2.5.1.54). Catalysed by 3-deoxy-7-phosphoheptulonate synthase: Srot_1070.
(2) 2-Dehydro-3-deoxy-D-arabino-heptonate 7-phosphate <=> 3-Dehydroquinate. 2-Dehydro-3-deoxy-D-arabino-heptonate 7-phosphate <=> 3-Dehydroquinate + Orthophosphate (R03083, EC 4.2.3.4). Catalysed by 3-dehydroquinate synthase: Srot_1922.
(3) 3-Dehydroquinate <=> 3-Dehydroshikimate. 3-Dehydroquinate <=> 3-Dehydroshikimate + H2O (R03084, EC 4.2.1.10). Catalysed by 3-dehydroquinate dehydratase II: Srot_1873.
(4) 3-Dehydroshikimate <=> Shikimate. Reaction R02413. No gene is listed for this step.
(5) Shikimate <=> Shikimate 3-phosphate. ATP + Shikimate <=> ADP + Shikimate 3-phosphate (R02412, EC 2.7.1.71). Catalysed by shikimate kinase: Srot_1923.
(6) Shikimate 3-phosphate <=> 5-O-(1-Carboxyvinyl)-3-phosphoshikimate. Phosphoenolpyruvate + Shikimate 3-phosphate <=> Orthophosphate + 5-O-(1-Carboxyvinyl)-3-phosphoshikimate (R03460, EC 2.5.1.19). Catalysed by 3-phosphoshikimate 1-carboxyvinyltransferase: Srot_2199.
(7) 5-O-(1-Carboxyvinyl)-3-phosphoshikimate <=> Chorismate. 5-O-(1-Carboxyvinyl)-3-phosphoshikimate <=> Chorismate + Orthophosphate (R01714, EC 4.2.3.5). Catalysed by chorismate synthase: Srot_1924.

Reaction sequence 53
(1) Chorismate <=> Anthranilate. Chorismate + Ammonia <=> Anthranilate + Pyruvate + H2O (R00985, EC 4.1.3.27). Catalysed by anthranilate synthase component I: Srot_0457. Alternatively: Chorismate + L-Glutamine <=> Anthranilate + Pyruvate + L-Glutamate (R00986, EC 4.1.3.27). Catalysed by anthranilate synthase component I: Srot_0457.
(2) Anthranilate <=> N-(5-Phospho-D-ribosyl)anthranilate. N-(5-Phospho-D-ribosyl)anthranilate + Diphosphate <=> Anthranilate + 5-Phospho-alpha-D-ribose 1-diphosphate (R01073, EC 2.4.2.18). Catalysed by anthranilate phosphoribosyltransferase: Srot_1063.
(3) N-(5-Phospho-D-ribosyl)anthranilate <=> 1-(2-Carboxyphenylamino)-1-deoxy-D-ribulose 5-phosphate (R03509, EC 5.3.1.24). Catalysed by phosphoribosyl isomerase A: Srot_0581.
(4) 1-(2-Carboxyphenylamino)-1-deoxy-D-ribulose 5-phosphate <=> Indoleglycerol phosphate. 1-(2-Carboxyphenylamino)-1-deoxy-D-ribulose 5-phosphate <=> Indoleglycerol phosphate + CO2 + H2O (R03508, EC 4.1.1.48). Catalysed by indole-3-glycerol phosphate synthase: Srot_0455.
(5) Indoleglycerol phosphate <=> L-Tryptophan. L-Serine + Indoleglycerol phosphate <=> L-Tryptophan + D-Glyceraldehyde 3-phosphate + H2O (R02722, EC 4.2.1.20). Catalysed by tryptophan synthase alpha chain: Srot_0453; tryptophan synthase beta chain: Srot_0454.

Reaction sequence 54
(1) L-Glutamine <=> Carbamoyl phosphate. 2 ATP + L-Glutamine + HCO3- + H2O <=> 2 ADP + Orthophosphate + L-Glutamate + Carbamoyl phosphate (R00575, EC 6.3.5.5). Catalysed by carbamoyl-phosphate synthase large subunit: Srot_2299; carbamoyl-phosphate synthase small subunit: Srot_2313.
(2) Carbamoyl phosphate <=> N-Carbamoyl-L-aspartate. Carbamoyl phosphate + L-Aspartate <=> Orthophosphate + N-Carbamoyl-L-aspartate (R01397, EC 2.1.3.2). Catalysed by aspartate carbamoyltransferase catalytic subunit: Srot_2316.
(3) N-Carbamoyl-L-aspartate <=> (S)-Dihydroorotate. (S)-Dihydroorotate + H2O <=> N-Carbamoyl-L-aspartate (R01993, EC 3.5.2.3). Catalysed by dihydroorotase: Srot_2315.
(4) (S)-Dihydroorotate <=> Orotate. (S)-Dihydroorotate + Quinone <=> Orotate + Hydroquinone (R01868, EC 1.3.5.2). Catalysed by dihydroorotate dehydrogenase: Srot_1211.
(5) Orotate + 5-Phospho-alpha-D-ribose 1-diphosphate <=> Orotidine 5'-phosphate. Orotidine 5'-phosphate + Diphosphate <=> Orotate + 5-Phospho-alpha-D-ribose 1-diphosphate (R01870, EC 2.4.2.10). Catalysed by orotate phosphoribosyltransferase: Srot_1611.
(6) Orotidine 5'-phosphate <=> UMP. Orotidine 5'-phosphate <=> UMP + CO2 (R00965, EC 4.1.1.23). Catalysed by orotidine-5'-phosphate decarboxylase: Srot_2298.

Reaction sequence 55
(1) 5-Amino-6-(1-D-ribitylamino)uracil <=> 5-Amino-5-(4-hydroxybenzyl)-6-(D-ribitylimino)-5,6-dihydrouracil. 5-Amino-6-(1-D-ribitylamino)uracil + L-Tyrosine + S-Adenosyl-L-methionine <=> 5-Amino-5-(4-hydroxybenzyl)-6-(D-ribitylimino)-5,6-dihydrouracil + Iminoglycine + L-Methionine + 5'-Deoxyadenosine (R12161, EC 2.5.1.147). Catalysed by FO synthase: Srot_0835.
(2) 5-Amino-5-(4-hydroxybenzyl)-6-(D-ribitylimino)-5,6-dihydrouracil <=> 7,8-Didemethyl-8-hydroxy-5-deazariboflavin. 5-Amino-5-(4-hydroxybenzyl)-6-(D-ribitylimino)-5,6-dihydrouracil + S-Adenosyl-L-methionine <=> 7,8-Didemethyl-8-hydroxy-5-deazariboflavin + Ammonia + L-Methionine + 5'-Deoxyadenosine (R12162, EC 4.3.1.32). Catalysed by FO synthase: Srot_0835.
(3) New starting compound: (2S)-2-Phospholactate <=> (2S)-Lactyl-2-diphospho-5'-guanosine. (2S)-2-Phospholactate + GTP <=> (2S)-Lactyl-2-diphospho-5'-guanosine + Diphosphate (R09397, EC 2.7.7.68). Catalysed by 2-phospho-L-lactate/phosphoenolpyruvate guanylyltransferase: Srot_0988.
(4) (2S)-Lactyl-2-diphospho-5'-guanosine + 7,8-Didemethyl-8-hydroxy-5-deazariboflavin <=> Coenzyme F420-0. 7,8-Didemethyl-8-hydroxy-5-deazariboflavin + (2S)-Lactyl-2-diphospho-5'-guanosine <=> Coenzyme F420-0 + GMP (R09398, EC 2.7.8.28). Catalysed by LPPG:FO 2-phospho-L-lactate transferase: Srot_2670.
(5) Coenzyme F420-0 <=> Coenzyme F420-1. Coenzyme F420-0 + GTP + L-Glutamate <=> Coenzyme F420-1 + GDP + Orthophosphate (R09399, EC 6.3.2.31). Catalysed by dehydro coenzyme F420 reductase / coenzyme F420-0:L-glutamate ligase / coenzyme F420-1:gamma-L-glutamate ligase: Srot_2671.
(6) Coenzyme F420-1 <=> Coenzyme F420. Coenzyme F420-1 + GTP + L-Glutamate <=> Coenzyme F420 + GDP + Orthophosphate (R09400, EC 6.3.2.34). Catalysed by dehydro coenzyme F420 reductase / coenzyme F420-0:L-glutamate ligase / coenzyme F420-1:gamma-L-glutamate ligase: Srot_2671.

Reaction sequence 56 (genes listed for only part of it)
(1) Sulfur-carrier protein <=> Adenylyl-[sulfur-carrier protein]. Reaction R07459. No gene is listed for this step.
(2) Adenylyl-[sulfur-carrier protein] <=> Thiocarboxy-[sulfur-carrier protein]. Reaction R07461. No gene is listed for this step.
(3) New starting compound: Glycine <=> Iminoglycine. Glycine + Oxygen <=> Iminoglycine + Hydrogen peroxide (R07463, EC 1.4.3.19). Catalysed by glycine oxidase: Srot_1235.
(4) 1-Deoxy-D-xylulose 5-phosphate + Iminoglycine + Thiocarboxy-[sulfur-carrier protein] <=> 2-[(2R,5Z)-2-Carboxy-4-methylthiazol-5(2H)-ylidene]ethyl phosphate. 1-Deoxy-D-xylulose 5-phosphate + Iminoglycine + Thiocarboxy-[sulfur-carrier protein] <=> 2-[(2R,5Z)-2-Carboxy-4-methylthiazol-5(2H)-ylidene]ethyl phosphate + Sulfur-carrier protein + 2 H2O (R10247, EC 2.8.1.10). Catalysed by thiazole synthase: Srot_1237.
(5) 2-[(2R,5Z)-2-Carboxy-4-methylthiazol-5(2H)-ylidene]ethyl phosphate <=> 2-(2-Carboxy-4-methylthiazol-5-yl)ethyl phosphate. Reaction R09977. No gene is listed for this step.
(6) New starting compound: Aminoimidazole ribotide <=> 4-Amino-2-methyl-5-(phosphooxymethyl)pyrimidine. Aminoimidazole ribotide + S-Adenosyl-L-methionine <=> 4-Amino-2-methyl-5-(phosphooxymethyl)pyrimidine + 5'-Deoxyadenosine + L-Methionine + Formate + CO (R03472, EC 4.1.99.17). Catalysed by phosphomethylpyrimidine synthase: Srot_1250.
(7) 4-Amino-2-methyl-5-(phosphooxymethyl)pyrimidine <=> 4-Amino-5-hydroxymethyl-2-methylpyrimidine diphosphate. ATP + 4-Amino-2-methyl-5-(phosphooxymethyl)pyrimidine <=> ADP + 4-Amino-5-hydroxymethyl-2-methylpyrimidine diphosphate (R04509, EC 2.7.4.7). Catalysed by hydroxymethylpyrimidine/phosphomethylpyrimidine kinase: Srot_1243.
(8) 4-Amino-5-hydroxymethyl-2-methylpyrimidine diphosphate + 2-(2-Carboxy-4-methylthiazol-5-yl)ethyl phosphate <=> Thiamin monophosphate. 4-Amino-5-hydroxymethyl-2-methylpyrimidine diphosphate + 2-(2-Carboxy-4-methylthiazol-5-yl)ethyl phosphate <=> Thiamin monophosphate + Diphosphate + CO2 (R10712, EC 2.5.1.3). Catalysed by thiamine-phosphate pyrophosphorylase: Srot_1234.
(9) Thiamin monophosphate <=> Thiamin diphosphate. ATP + Thiamin monophosphate <=> ADP + Thiamin diphosphate (R00617, EC 2.7.4.16). Catalysed by thiamine-monophosphate kinase: Srot_0992.

Reaction sequence 57 (genes listed for only part of it)
(1) D-Glucose 1-phosphate <=> ADP-glucose. Reaction R00948 (Srot_1593), as in step 3 of reaction sequence 36.
(2) ADP-glucose <=> Amylose. Reaction R02421. No gene is listed for this step.
(3) Amylose <=> Starch. Reaction R02110 (Srot_1827, Srot_1401), as in step 5 of reaction sequence 36.
(4) Starch <=> Maltodextrin. Starch + n H2O <=> (n+1) Maltodextrin (R11261, EC 3.2.1.68). Catalysed by isoamylase: Srot_1127.
(5) Maltodextrin <=> 1-alpha-D-[(1->4)-alpha-D-Glucosyl](n-1)-alpha-D-glucopyranoside (R01824, EC 5.4.99.15). Catalysed by (1->4)-alpha-D-glucan 1-alpha-D-glucosylmutase: Srot_1126.
(6) 1-alpha-D-[(1->4)-alpha-D-Glucosyl](n-1)-alpha-D-glucopyranoside <=> alpha,alpha-Trehalose. 1-alpha-D-[(1->4)-alpha-D-Glucosyl](n-1)-alpha-D-glucopyranoside + H2O <=> alpha,alpha-Trehalose + Maltodextrin (R11256, EC 3.2.1.141). Catalysed by maltooligosyltrehalose trehalohydrolase: Srot_1277.

Reaction sequence 58
(1) Acetyl-CoA <=> Malonyl-CoA. ATP + Acetyl-CoA + HCO3- <=> ADP + Orthophosphate + Malonyl-CoA (R00742, EC 6.4.1.2). Catalysed by acetyl-CoA/propionyl-CoA/long-chain acyl-CoA carboxylase, biotin carboxylase, biotin carboxyl carrier protein: Srot_0519.
(2) Malonyl-CoA <=> Malonyl-[acyl-carrier protein]. Malonyl-CoA + Acyl-carrier protein <=> CoA + Malonyl-[acyl-carrier protein] (R01626, EC 2.3.1.39, 2.3.1.-). Catalysed by [acyl-carrier-protein] S-malonyltransferase: Srot_2736; fatty acid synthase, bacteria type: Srot_2540.
(3) From the substrate of step 1: Acetyl-CoA <=> Acetyl-[acyl-carrier protein]. Acetyl-CoA + Acyl-carrier protein <=> CoA + Acetyl-[acyl-carrier protein] (R01624, EC 2.3.1.-). Catalysed by fatty acid synthase, bacteria type: Srot_2540.
(4) Acetyl-[acyl-carrier protein] + Malonyl-[acyl-carrier protein] <=> Acetoacetyl-[acp]. Reaction R04355 (Srot_2540), as in step 1 of reaction sequence 1.
  Alternative to steps 3-4: Acetyl-CoA + Malonyl-[acyl-carrier protein] <=> Acetoacetyl-[acp]. Acetyl-CoA + Malonyl-[acyl-carrier protein] <=> Acetoacetyl-[acp] + CoA + CO2 (R10707, EC 2.3.1.180). Catalysed by 3-oxoacyl-[acyl-carrier-protein] synthase III: Srot_3011.

Reaction sequence 59 (genes listed for only part of it)
(1) Very-long-chain acyl-CoA <=> Very-long-chain alpha-carboxyacyl-CoA. ATP + Very-long-chain acyl-CoA + HCO3- <=> ADP + Orthophosphate + Very-long-chain alpha-carboxyacyl-CoA (R13256, EC 6.4.1.-). Catalysed by acetyl-CoA/propionyl-CoA/long-chain acyl-CoA carboxylase, biotin carboxylase, biotin carboxyl carrier protein: Srot_0519; long-chain acyl-CoA carboxylase carboxyl transferase subunit: Srot_2766; propionyl-CoA/long-chain acyl-CoA carboxylase carboxyl transferase subunit: Srot_2980.
(2) New starting compound: Meromycolic acid <=> Meromycoloyl-[acp Pks13]. ATP + Meromycolic acid + Acyl-carrier protein <=> AMP + Diphosphate + Meromycoloyl-[acp Pks13] (R13274, EC 6.2.1.-). Catalysed by fatty acyl-AMP ligase FadD32: Srot_2768.
(3) Meromycoloyl-[acp Pks13] + Very-long-chain alpha-carboxyacyl-CoA + alpha,alpha-Trehalose <=> Trehalose mycolic-beta-ketoester. Meromycoloyl-[acp] + Very-long-chain alpha-carboxyacyl-CoA + alpha,alpha-Trehalose <=> Trehalose mycolic-beta-ketoester + CoA + CO2 + Acyl-carrier protein (R13275). Catalysed by polyketide synthase 13: Srot_2767.
(4) Trehalose mycolic-beta-ketoester <=> Trehalose monomycolate. Reaction R13276. No gene is listed for this step.
(5) Trehalose monomycolate <=> Trehalose dimycolate. 2 Trehalose monomycolate <=> alpha,alpha-Trehalose + Trehalose dimycolate (R13277, EC 2.3.1.122). Catalysed by diacylglycerol O-acyltransferase / trehalose O-mycolyltransferase / mycolyltransferase Ag85: Srot_2697, Srot_2698, Srot_2699.
(6) From the product of step 4: Trehalose monomycolate <=> mAGP. Trehalose monomycolate + AGP <=> alpha,alpha-Trehalose + mAGP (R13278, EC 2.3.1.-). Catalysed by diacylglycerol O-acyltransferase / trehalose O-mycolyltransferase / mycolyltransferase Ag85: Srot_2697, Srot_2698, Srot_2699.
(7) From the product of step 4: Trehalose monomycolate + D-Glucose <=> Glucose monomycolate. Trehalose monomycolate + D-Glucose <=> alpha,alpha-Trehalose + Glucose monomycolate (R13280, EC 2.3.1.-). Catalysed by diacylglycerol O-acyltransferase / trehalose O-mycolyltransferase / mycolyltransferase Ag85: Srot_2697, Srot_2698, Srot_2699.

Reaction sequence 60 (genes listed for only part of it)
(1) Uracil <=> 5,6-Dihydrouracil. Reaction R00978 or R00977. No gene is listed for this step.
(2) 5,6-Dihydrouracil <=> 3-Ureidopropionate. 5,6-Dihydrouracil + H2O <=> 3-Ureidopropionate (R02269, EC 3.5.2.2). Catalysed by dihydropyrimidinase: Srot_1578.
(3) 3-Ureidopropionate <=> beta-Alanine. 3-Ureidopropionate + H2O <=> beta-Alanine + CO2 + Ammonia (R00905, EC 3.5.1.6). Catalysed by beta-ureidopropionase / N-carbamoyl-L-amino-acid hydrolase: Srot_2484, Srot_2913.
(4) New starting compound: Thymine <=> (R)-5,6-Dihydrothymine. Reaction R01415 or R11026. No gene is listed for this step.
(5) (R)-5,6-Dihydrothymine <=> (R)-3-Ureidoisobutyrate. (R)-5,6-Dihydrothymine + H2O <=> (R)-3-Ureidoisobutyrate (R03055, EC 3.5.2.2). Catalysed by dihydropyrimidinase: Srot_1578.
(6) (R)-3-Ureidoisobutyrate <=> (R)-3-Amino-2-methylpropanoate. (R)-3-Ureidoisobutyrate + H2O <=> (R)-3-Amino-2-methylpropanoate + CO2 + Ammonia (R04666, EC 3.5.1.6). Catalysed by beta-ureidopropionase / N-carbamoyl-L-amino-acid hydrolase: Srot_2484, Srot_2913.

Reaction sequence 61 (genes listed for only part of it)
(1) L-Aspartate <=> Iminoaspartate. Reaction R00481 or R07410 or R07407. No gene is listed for this step.
(2) Iminoaspartate <=> Quinolinate. Quinolinate + 2 H2O + Orthophosphate <=> Iminoaspartate + Glycerone phosphate (R04292, EC 2.5.1.72). Catalysed by quinolinate synthase: Srot_0709.
(3) Quinolinate <=> Nicotinate D-ribonucleotide. Nicotinate D-ribonucleotide + Diphosphate + CO2 <=> Quinolinate + 5-Phospho-alpha-D-ribose 1-diphosphate (R03348, EC 2.4.2.19). Catalysed by nicotinate-nucleotide pyrophosphorylase (carboxylating): Srot_0710.

This pathway is Metabolic pathways - Segniliparus rotundus.
KEGG pathway srt01100
